One subsystem of bg11-EX_photon_e:706.676-1_a_sunrise_30Context_Model (extrevaro/e-merlin), a genome-scale metabolic model of an organism or community that the file does not name: 5 reactions and 6 genes.
The model file names no subsystems; reactions are grouped by the subsystem or pathway that their identifiers have in BiGG, VMH, KEGG or MetaCyc, so a group may be only a fragment of its pathway.

- H2O + Acetyl-CoA + Oxaloacetate → H+ + CoA + Citrate in the cytosol. Citrate synthase (EC 2.3.3.1, 2.3.3.16, 2.3.3.3), encoded by SGL_RS13790.
- Citrate ⇌ Isocitrate in the cytosol. Aconitate hydratase (EC 4.2.1.3), encoded by SGL_RS17360.
- NADP+ + Isocitrate → NADPH + CO2 + 2-Oxoglutarate in the cytosol. Isocitrate dehydrogenase (NADP) (EC 1.1.1.42), encoded by SGL_RS03210.
- H2O + Fumarate ⇌ L-Malate in the cytosol. Fumarase (EC 4.2.1.2), encoded by SGL_RS13465.
- ATP C10H12N5O13P3 + CoA + Succinate ⇌ ADP C10H12N5O10P2 + Phosphate + Succinyl-CoA in the cytosol. Succinyl-CoA synthetase (ADP-forming) (EC 6.2.1.5), encoded by SGL_RS03770 and SGL_RS11225.

Subsystem: Citric Acid Cycle